output_orthofinder_from_LF82 (PaulineGHG/aucomana): UDP-N-acetyl-D-glucosamine biosynthesis I
Organism: an organism or community that the file does not name
3 reactions and 3 genes.

1. glucose-6-phosphate isomerase
   D-glucopyranose 6-phosphate <=> β-D-fructofuranose 6-phosphate  (cytosol)
   Genes: UTI89_C4593

2. glucosamine--fructose-6-phosphate aminotransferase
   β-D-fructofuranose 6-phosphate + L-glutamine <=> D-glucosamine 6-phosphate + L-glutamate  (cytosol)
   Genes: UTI89_C4281

3. Phosphoglucosamine mutase
   D-glucosamine 6-phosphate <=> α-D-glucosamine 1-phosphate  (cytosol)
   Genes: UTI89_C3608

Genes: UTI89_C3608, UTI89_C4281, UTI89_C4593